AGORA2 Streptococcus oralis SK313: Thiamine metabolism
Organism: Streptococcus oralis SK313
7 reactions and 7 genes.

1. thiazole phosphate synthesis
   ATP + L-cysteine + 1-deoxy-D-xylulose 5-phosphate + L-tyrosine → 4-Hydroxy-benzyl alcohol + 4-Methyl-5-(2-phosphoethyl)-thiazole + L-alanine + AMP + CO2 + H2O + H+ + Diphosphate  (cytosol)
   Genes: unknown genes and Streptococcus_oralis_SK313__.RAST.CDS.717

2. thiamine-phosphate diphosphorylase, EC 2.5.1.3
   2-Methyl-4-amino-5-hydroxymethylpyrimidine diphosphate + 4-Methyl-5-(2-phosphoethyl)-thiazole + H+ → Diphosphate + Thiamin monophosphate  (cytosol)
   Genes: Streptococcus_oralis_SK313__.RAST.CDS.1186 or Streptococcus_oralis_SK313__.RAST.CDS.1185

3. Thiamin Pyrophosphokinase (Ec 2.7.6.2)
   ATP + Thiamin → AMP + H+ + Thiamine diphosphate  (cytosol)
   Genes: Streptococcus_oralis_SK313__.RAST.CDS.1977

4. thiaminase, EC 3.5.99.2
   H2O + Thiamin → 4-Amino-5-hydroxymethyl-2-methylpyrimidine + 4-Methyl-5-(2-hydroxyethyl)-thiazole + H+  (cytosol)
   Genes: Streptococcus_oralis_SK313__.RAST.CDS.1189

5. hydroxymethylpyrimidine kinase (ATP), EC 2.7.1.49
   4-Amino-5-hydroxymethyl-2-methylpyrimidine + ATP → 4-Amino-2-methyl-5-phosphomethylpyrimidine + ADP + H+  (cytosol)
   Genes: Streptococcus_oralis_SK313__.RAST.CDS.1184

6. phosphomethylpyrimidine kinase, EC 2.7.4.7
   4-Amino-2-methyl-5-phosphomethylpyrimidine + ATP → 2-Methyl-4-amino-5-hydroxymethylpyrimidine diphosphate + ADP  (cytosol)
   Genes: Streptococcus_oralis_SK313__.RAST.CDS.1184

7. hydroxyethylthiazole kinase, EC 2.7.1.50
   4-Methyl-5-(2-hydroxyethyl)-thiazole + ATP → 4-Methyl-5-(2-phosphoethyl)-thiazole + ADP + H+  (cytosol)
   Genes: Streptococcus_oralis_SK313__.RAST.CDS.1187

Genes: Streptococcus_oralis_SK313__.RAST.CDS.1187, Streptococcus_oralis_SK313__.RAST.CDS.1184, Streptococcus_oralis_SK313__.RAST.CDS.717, Streptococcus_oralis_SK313__.RAST.CDS.1977, Streptococcus_oralis_SK313__.RAST.CDS.1189, Streptococcus_oralis_SK313__.RAST.CDS.1186, Streptococcus_oralis_SK313__.RAST.CDS.1185